Purine metabolism in [Ruminococcus] torques (metagenomic species pangenome msp_0126)
Subsystem of Gut microbiome atlas model msp_0126, a genome-scale metabolic model of [Ruminococcus] torques (metagenomic species pangenome msp_0126). It holds 70 reactions.
The model file names no subsystems; reactions are grouped by the subsystem or pathway that their identifiers have in BiGG, VMH, KEGG or MetaCyc, so a group may be only a fragment of its pathway.

reaction | equation | compartment | EC | gene rule | PMID
rxn00062: ATP phosphohydrolase (protein-secreting) | H2O + ATP → ADP + Phosphate + H+ | cytosol | 3.6.1.3, 3.6.1.5, 3.6.1.8, 3.6.1.15, 3.6.3.1, 3.6.3.2, 3.6.3.3, 3.6.3.4, 3.6.3.5, 3.6.3.6, 3.6.3.7, 3.6.3.8, 3.6.3.9, 3.6.3.10, 3.6.3.11, 3.6.3.12, 3.6.3.14, 3.6.3.15, 3.6.3.16, 3.6.3.17, 3.6.3.18, 3.6.3.19, 3.6.3.20, 3.6.3.21, 3.6.3.22, 3.6.3.23, 3.6.3.24, 3.6.3.25, 3.6.3.26, 3.6.3.27, 3.6.3.28, 3.6.3.29, 3.6.3.30, 3.6.3.31, 3.6.3.32, 3.6.3.33, 3.6.3.34, 3.6.3.35, 3.6.3.36, 3.6.3.37, 3.6.3.38, 3.6.3.39, 3.6.3.40, 3.6.3.41, 3.6.3.42, 3.6.3.43, 3.6.3.44, 3.6.3.46, 3.6.3.47, 3.6.3.48, 3.6.3.49, 3.6.3.50, 3.6.3.51, 3.6.3.52, 3.6.3.53, 3.6.4.1, 3.6.4.2, 3.6.4.3, 3.6.4.4, 3.6.4.5, 3.6.4.6, 3.6.4.7, 3.6.4.8, 3.6.4.9, 3.6.4.10, 3.6.4.11, 3.6.1.- | - | -
rxn00065: ATP pyrophosphate-lyase (cyclizing) | ATP → PPi + cAMP | cytosol | 4.6.1.1 | - | -
rxn00140: Adenosine 3',5'-phosphate 5'-nucleotidohydrolase | H2O + cAMP → AMP | cytosol | 3.1.4.17 | - | -
rxn00095: P1,P4-Bis(5'-nucleosyl)-tetraphosphate nucleotidebisphosphohydrolase | H2O + AppppA → 2 ADP | cytosol | 3.6.1.41 | - | -
rxn00097: ATP:AMP phosphotransferase | ATP + AMP ⇌ 2 ADP | cytosol | 2.7.4.3 | - | -
rxn00114: ATP:carbamate phosphotransferase | ATP + CO2 + NH3 ⇌ ADP + H+ + Carbamoylphosphate | cytosol | 2.7.2.2 | - | -
rxn00131: AMP phosphoribohydrolase | H2O + AMP ⇌ ribose-5-phosphate + Adenine | cytosol | 3.2.2.4 | - | -
rxn00139: AMP:pyrophosphate phosphoribosyltransferase | PRPP + Adenine → PPi + AMP | cytosol | 2.4.2.7, 2.4.2.8 | - | -
rxn00926: Adenine aminohydrolase | H2O + H+ + Adenine → NH3 + HYXN | cytosol | 3.5.4.2 | - | -
rxn00836: IMP:pyrophosphate phosphoribosyltransferase | PRPP + HYXN → PPi + IMP | cytosol | 2.4.2.8 | - | -
rxn00831: Inosine 5'-monophosphate phosphohydrolase | H2O + IMP → Phosphate + H+ + Inosine | cytosol | 3.1.3.5, 3.1.3.5 | - | -
rxn01299: Inosine ribohydrolase | H2O + Inosine ⇌ D-Ribose + HYXN | cytosol | 3.2.2.1, 3.2.2.2, 3.2.2.8 | - | -
rxn00927: Adenosine ribohydrolase | H2O + Adenosine ⇌ D-Ribose + Adenine | cytosol | 3.2.2.1, 3.2.2.7, 3.2.2.8 | - | -
rxn01226: Guanosine ribohydrolase | H2O + Guanosine ⇌ D-Ribose + Guanine | cytosol | 3.2.2.1, 3.2.2.8 | - | -
rxn01545: Xanthosine ribohydrolase | H2O + Xanthosine ⇌ D-Ribose + XAN | cytosol | 3.2.2.1, 3.2.2.8 | - | -
rxn01297: Xanthine:NAD+ oxidoreductase | H2O + NAD + HYXN ⇌ NADH + H+ + XAN | cytosol | 1.17.1.4, 1.1.1.204 | - | -
rxn01522: xanthine:NAD+ oxidoreductase | H2O + NAD + XAN → NADH + H+ + Urate | cytosol | 1.17.1.4, 1.1.1.204 | - | -
rxn01544: XMP:pyrophosphate phosphoribosyltransferase | PRPP + XAN → PPi + XMP | cytosol | 2.4.2.22, 2.4.2.8 | - | -
rxn00834: IMP:NAD+ oxidoreductase | H2O + NAD + IMP ⇌ NADH + H+ + XMP | cytosol | 1.1.1.205 | - | -
rxn00916: Xanthosine-5'-phosphate:ammonia ligase (AMP-forming) | ATP + NH3 + XMP ⇌ PPi + AMP + H+ + GMP | cytosol | 6.3.4.1, 6.3.5.2 | - | -
rxn00239: ATP:(d)GMP phosphotransferase | ATP + GMP ⇌ ADP + GDP | cytosol | 2.7.4.8 | - | -
rxn00913: Guanosine 5'-monophosphate phosphohydrolase | H2O + GMP → Phosphate + H+ + Guanosine | cytosol | 3.1.3.5, 3.1.3.5 | - | -
rxn01548: guanosine:orthophosphate ribosyltransferase | Phosphate + H+ + Guanosine ⇌ Guanine + Ribose 1-phosphate | cytosol | 2.4.2.1, 2.4.2.15 | - | -
rxn00915: GMP:pyrophosphate phosphoribosyltransferase | PRPP + Guanine → PPi + GMP | cytosol | 2.4.2.7, 2.4.2.8, 2.4.2.22 | - | -
rxn01225: Guanine aminohydrolase | H2O + H+ + Guanine → NH3 + XAN | cytosol | 3.5.4.3 | - | -
rxn01649: Xanthosine:orthophosphate ribosyltransferase | Phosphate + H+ + Xanthosine ⇌ XAN + Ribose 1-phosphate | cytosol | 2.4.2.1 | - | -
rxn01138: Adenosine:orthophosphate ribosyltransferase | Phosphate + H+ + Adenosine ⇌ Adenine + Ribose 1-phosphate | cytosol | 2.4.2.1 | - | -
rxn01859: Deoxyadenosine:orthophosphate ribosyltransferase | Phosphate + H+ + Deoxyadenosine ⇌ Adenine + deoxyribose-1-phosphate | cytosol | 2.4.2.1, 2.4.2.4 | - | -
rxn01446: Deoxyguanosine:orthophosphate ribosyltransferase | Phosphate + H+ + Deoxyguanosine ⇌ Guanine + deoxyribose-1-phosphate | cytosol | 2.4.2.1, 2.4.2.4 | - | -
rxn01985: Deoxyinosine:orthophosphate ribosyltransferase | Phosphate + H+ + Deoxyinosine ⇌ HYXN + deoxyribose-1-phosphate | cytosol | 2.4.2.1, 2.4.2.4 | - | -
rxn01358: inosine:orthophosphate ribosyltransferase | Phosphate + H+ + Inosine ⇌ HYXN + Ribose 1-phosphate | cytosol | 2.4.2.1, 2.4.2.15 | - | -
rxn00917: Xanthosine-5'-phosphate:L-glutamine amido-ligase (AMP-forming) | H2O + ATP + L-Glutamine + XMP → PPi + AMP + L-Glutamate + H+ + GMP | cytosol | 6.3.5.2 | - | -
rxn01961: Xanthosine 5'-phosphate phosphohydrolase | H2O + XMP → Phosphate + H+ + Xanthosine | cytosol | 3.1.3.5, 3.1.3.5 | - | -
rxn00832: IMP 1,2-hydrolase (decyclizing) | H2O + IMP ⇌ FAICAR | cytosol | 3.5.4.10 | - | -
rxn00838: IMP:L-aspartate ligase (GDP-forming) | GTP + L-Aspartate + IMP ⇌ Phosphate + GDP + 2 H+ + Adenylosuccinate | cytosol | 6.3.4.4 | - | -
rxn00800: N6-(1,2-Dicarboxyethyl)AMP AMP-lyase | Adenylosuccinate ⇌ AMP + Fumarate | cytosol | 4.3.2.2 | - | -
rxn03136: 1-(5'-Phosphoribosyl)-5-amino-4-(N-succinocarboxamide)-imidazole | SAICAR ⇌ Fumarate + AICAR | cytosol | 4.3.2.2 | - | -
rxn03137: 10-Formyltetrahydrofolate:5'-phosphoribosyl-5-amino-4- | 10-Formyltetrahydrofolate + AICAR → Tetrahydrofolate + FAICAR | cytosol | 2.1.2.3 | - | -
rxn00132: Adenosine 5'-monophosphate phosphohydrolase | H2O + AMP → Phosphate + H+ + Adenosine | cytosol | 3.1.3.5, 3.1.3.5 | - | -
rxn00301: Guanosine 5'-triphosphate pyrophosphohydrolase | H2O + GTP → PPi + GMP | cytosol | 3.6.1.8, 3.6.1.19 | - | -
rxn00303: ATP:GTP 3'-pyrophosphotransferase | ATP + GTP → AMP + Guanosine 5'-triphosphate,3'-diphosphate | cytosol | 2.7.6.5 | - | -
rxn02449: Guanosine 3'-diphosphate 5'-triphosphate 5'-phosphohydrolase | H2O + Guanosine 5'-triphosphate,3'-diphosphate → Phosphate + H+ + Guanosine 3',5'-bis(diphosphate) | cytosol | 3.6.1.11, 3.6.1.40 | - | -
rxn00242: Guanosine-3',5'-bis(diphosphate) 3'-pyrophosphohydrolase | H2O + Guanosine 3',5'-bis(diphosphate) → PPi + GDP | cytosol | 3.1.7.2 | - | -
rxn00304: GTP:pyruvate O2-phosphotransferase | GDP + Phosphoenolpyruvate → Pyruvate + GTP | cytosol | 2.7.1.40 | - | -
rxn00307: GTP pyrophosphate-lyase (cyclizing) | GTP → PPi + cGMP | cytosol | 4.6.1.1, 4.6.1.2 | - | -
rxn00514: Inosine 5'-triphosphate pyrophosphohydrolase | H2O + ITP → PPi + IMP | cytosol | 3.6.1.8, 3.6.1.19 | - | -
rxn00775: ADPribose ribophosphohydrolase | H2O + ADPribose → AMP + ribose-5-phosphate | cytosol | 3.6.1.13 | - | -
rxn00790: 5-Phosphoribosylamine:pyrophosphate phosphoribosyltransferase | H2O + L-Glutamine + PRPP → PPi + L-Glutamate + 5-Phosphoribosylamine | cytosol | 2.4.2.14 | - | -
rxn02895: 5-Phospho-D-ribosylamine:glycine ligase (ADP-forming) | ATP + Glycine + 5-Phosphoribosylamine → ADP + Phosphate + H+ + GAR | cytosol | 6.3.4.13 | - | -
rxn03004: 10-Formyltetrahydrofolate:5'-phosphoribosylglycinamide | 10-Formyltetrahydrofolate + GAR → H+ + Tetrahydrofolate + N-Formyl-GAR | cytosol | 2.1.2.2 | - | -
rxn03084: 5'-Phosphoribosylformylglycinamide:L-glutamine amido-ligase | H2O + ATP + L-Glutamine + N-Formyl-GAR → ADP + Phosphate + L-Glutamate + H+ + 5'-Phosphoribosylformylglycinamidine | cytosol | 6.3.5.3 | - | -
rxn02937: 2-(Formamido)-N1-(5-phosphoribosyl)acetamidine cyclo-ligase | ATP + 5'-Phosphoribosylformylglycinamidine ⇌ ADP + Phosphate + H+ + AIR | cytosol | 6.3.3.1 | - | -
rxn05114: 5-amino-1-(5-phospho-D-ribosyl)imidazole:carbon-dioxide ligase | ATP + H2CO3 + AIR → ADP + Phosphate + 2 H+ + 5-phosphoribosyl-5-carboxyaminoimidazole | cytosol | 6.3.4.18 | - | -
rxn01747: allantoate amidinohydrolase (decarboxylating) | H2O + 2 H+ + Allantoate → CO2 + NH3 + Ureidoglycine | cytosol | 3.5.3.9 | - | -
rxn01962: XTP pyrophosphohydrolase | H2O + XTP → PPi + XMP | cytosol | 3.6.1.19 | - | -
rxn02518: 2'-Deoxyinosine-5'-triphosphate pyrophosphohydrolase | H2O + dITP → PPi + dIMP | cytosol | 3.6.1.19 | - | -
rxn02521: 2',3'-Cyclic AMP 3'-nucleotidohydrolase | H2O + 2',3'-Cyclic AMP → 3'-AMP | cytosol | 3.1.4.16 | - | -
rxn01139: 3'-Adenosine monophosphate phosphohydrolase | H2O + 3'-AMP → Phosphate + H+ + Adenosine | cytosol | 3.1.3.6 | - | -
rxn03039: 1-(5'-Phosphoribosyl)-5-amino-4-imidazolecarboxamide:pyrophosphate | PRPP + 5-Amino-4-imidazolecarboxyamide → PPi + AICAR | cytosol | 2.4.2.7 | - | -
rxn03147: 1-(5-Phosphoribosyl)-5-amino-4-carboxyimidazole:L-aspartate ligase | ATP + L-Aspartate + 5'-Phosphoribosyl-4-carboxy-5-aminoimidazole → ADP + Phosphate + 2 H+ + SAICAR | cytosol | 6.3.2.6 | - | -
rxn03483: 2',3'-Cyclic GMP 3'-nucleotidohydrolase | H2O + 2',3'-Cyclic GMP → Gp | cytosol | 3.1.4.16 | - | -
rxn01549: Guanosine 3'-phosphate phosphohydrolase | H2O + Gp → Phosphate + H+ + Guanosine | cytosol | 3.1.3.6 | - | -
rxn05115: 5-carboxyamino-1-(5-phospho-D-ribosyl)imidazole carboxymutase | 5'-Phosphoribosyl-4-carboxy-5-aminoimidazole → H+ + 5-phosphoribosyl-5-carboxyaminoimidazole | cytosol | 5.4.99.18 | - | -
rxn05233: Ribonucleotide reductase: GDP | GDP + trdrd → H2O + dGDP + trdox | cytosol | 1.17.4.1 | - | -
rxn01354: dATP:pyruvate O2-phosphotransferase | Phosphoenolpyruvate + dGDP → Pyruvate + dGTP | cytosol | 2.7.1.40 | - | -
rxn01351: 2'-Deoxyguanosine 5'-triphosphate pyrophosphohydrolase | H2O + dGTP → PPi + dGMP | cytosol | 3.6.1.19 | - | -
rxn01445: 2'-Deoxyguanosine 5'-monophosphate phosphohydrolase | H2O + dGMP → Phosphate + H+ + Deoxyguanosine | cytosol | 3.1.3.5, 3.1.3.5 | - | -
rxn01352: dGTP triphosphohydrolase | H+ + Deoxyguanosine + Triphosphate → H2O + dGTP | cytosol | 3.1.5.1 | - | -
rxn01509: ATP:(d)GMP phosphotransferase | ATP + dGMP ⇌ ADP + dGDP | cytosol | 2.7.4.12, 2.7.4.8 | - | -
rxn05234: Ribonucleotide reductase: GTP | GTP + trdrd → H2O + dGTP + trdox | cytosol | 1.17.4.2 | - | -